Tetrahydrobiopterin metabolism in Pseudomonas oleovorans MOIL14HWK12
Subsystem of AGORA 1.03 Pseudomonas oleovorans MOIL14HWK12, a genome-scale metabolic model of Pseudomonas oleovorans MOIL14HWK12. It holds 4 reactions and 4 genes.

1. GTP Cyclohydrolase I, EC 3.5.4.16
   GTP + H2O => 7,8-dihydroneopterin 3-triphosphate(4-) + Formate + H+  (cytosol)
   Genes: g.206609.CDS.1891 or g.206609.CDS.4089

2. Tetrahydrobiopterin-4A-Carbinolamine Dehydratase
   4a-hydroxytetrahydrobiopterin => 6,7-dihydrobiopterin + H2O  (cytosol)
   Genes: g.206609.CDS.4085

3. 6, 7-Dihydropteridine Reductase, EC 1.5.1.34
   6,7-dihydrobiopterin + H+ + NADH => NAD+ + 5,6,7,8-tetrahydrobiopterin  (cytosol)
   Genes: g.206609.CDS.1868

4. NADPH:6, 7-Dihydropteridine Oxidoreductase Ec:1.5.1.34
   6,7-dihydrobiopterin + H+ + NADPH => NADP+ + 5,6,7,8-tetrahydrobiopterin  (cytosol)
   Genes: g.206609.CDS.1868